AGORA2 Streptococcus infantis SK1076: Vitamin B2 metabolism
Organism: Streptococcus infantis SK1076
5 reactions and 9 genes.

- 4 Fe2+ + 4 H+ + O2 → 4 Fe3+ + 2 H2O in the cytosol. Ferroxidase (EC 1.16.3.1), encoded by HMPREF9967_RS05330.
- ATP + GTP → AMP + Guanosine 3-diphosphate 5-triphosphate + H+ in the cytosol. GTP diphosphokinase (EC 2.7.6.5), encoded by HMPREF9967_RS03910 or (WP_006149891.1 or HMPREF9967_RS07860 or WP_006150695.1).
- ATP + Riboflavin → ADP + FMN + H+ in the cytosol. Riboflavin Kinase (EC 2.7.1.26), encoded by 1005705.3.147_17_19.peg.
- ATP + FMN + H+ → FAD + Diphosphate in the cytosol. FMN Adenylyltransferase (EC 2.7.7.2), encoded by 1005705.3.147_17_19.peg.
- FMN + H+ + NADH → Reduced FMN + NAD+ in the cytosol. FMN reductase (EC 1.5.1.29), encoded by WP_006150174.1 or WP_006150595.1 or WP_006150642.1.

Genes: HMPREF9967_RS05330, 1005705.3.147_17_19.peg, WP_006150174.1, WP_006150595.1, WP_006150642.1, HMPREF9967_RS03910, WP_006149891.1, HMPREF9967_RS07860, WP_006150695.1